m9-EX_glcr_e:10.0-EX_leu__L_e:10.0Context_Model (extrevaro/e-merlin): Murein Biosynthesis
Organism: Escherichia coli str. K-12 substr. MG1655
12 reactions and 10 genes.
The model file names no subsystems; reactions are grouped by the subsystem or pathway that their identifiers have in BiGG, VMH, KEGG or MetaCyc, so a group may be only a fragment of its pathway.

reaction | equation | compartment | EC | gene rule | PMID
Murein D,D-carboxypeptidase (murein5p3p) (periplasm) | H2O + Two linked disacharide pentapeptide and tripeptide murein units (uncrosslinked, middle of chain) => D-Alanine + Two linked disacharide tetrapeptide and tripeptide murein units (uncrosslinked, middle of chain) | periplasm | 3.4.16.4 | dacA [b0632] or dacC [b0839] or dacD [b2010] or dacB [b3182] | -
Murein polymerizing transglycosylase | 2 Undecaprenyl-diphospho-N-acetylmuramoyl-(N-acetylglucosamine)-L-ala-D-glu-meso-2,6-diaminopimeloyl-D-ala-D-ala [cytosol] => 2 H+ [cytosol] + 2 Undecaprenyl diphosphate [cytosol] + Two linked disacharide pentapeptide murein units (uncrosslinked, middle of chain) [periplasm] | several | - | (mrcB [b0149] and murJ [b1069]) or (murJ [b1069] and pbpC [b2519]) or (murJ [b1069] and mrcA [b3396]) | -
Murein crosslinking transpeptidase 1A:(A2pm->D-ala) (periplasm) | Two linked disacharide pentapeptide murein units (uncrosslinked, middle of chain) => D-Alanine + Two disacharide linked murein units, pentapeptide crosslinked tetrapeptide (A2pm->D-ala) (middle of chain) | periplasm | - | ftsI [b0084] or mrcB [b0149] or mrdA [b0635] or mrcA [b3396] | -
Murein D,D-carboxypeptidase (murein5px4p) (periplasm) | H2O + Two disacharide linked murein units, pentapeptide crosslinked tetrapeptide (A2pm->D-ala) (middle of chain) => D-Alanine + Two disacharide linked murein units, tetrapeptide corsslinked tetrapeptide (A2pm->D-ala) (middle of chain) | periplasm | 3.4.16.4 | dacA [b0632] or dacC [b0839] or dacD [b2010] or dacB [b3182] | -
Murein L,D-carboxypeptidase (murein5px4p) (periplasm) | H2O + Two disacharide linked murein units, pentapeptide crosslinked tetrapeptide (A2pm->D-ala) (middle of chain) => D-Alanyl-D-alanine + Two disacharide linked murein units, tripeptide crosslinked tetrapeptide (A2pm->D-ala) (middle of chain) | periplasm | 3.4.17.13 | - | -
Murein crosslinking transpeptidase 1B:(A2pm->A2pm) (periplasm) | Two linked disacharide pentapeptide murein units (uncrosslinked, middle of chain) => D-Alanyl-D-alanine + Two disacharide linked murein units, pentapeptide corsslinked tripeptide (A2pm->A2pm) (middle of chain) | periplasm | - | mrcB [b0149] or mrcA [b3396] | -
Murein L,D-carboxypeptidase (murein5px3p) (periplasm) | H2O + Two disacharide linked murein units, pentapeptide corsslinked tripeptide (A2pm->A2pm) (middle of chain) => D-Alanyl-D-alanine + Two disacharide linked murein units, tripeptide crosslinked tripeptide (A2pm->A2pm) (middle of chain) | periplasm | 3.4.17.13 | - | -
Murein D,D-carboxypeptidase (murein5p5p) (periplasm) | H2O + Two linked disacharide pentapeptide murein units (uncrosslinked, middle of chain) => D-Alanine + Two linked disacharide pentapeptide and tetrapeptide murein units (uncrosslinked, middle of chain) | periplasm | 3.4.16.4 | dacA [b0632] or dacC [b0839] or dacD [b2010] or dacB [b3182] | -
Murein D,D-carboxypeptidase (murein5p4p) (periplasm) | H2O + Two linked disacharide pentapeptide and tetrapeptide murein units (uncrosslinked, middle of chain) => D-Alanine + Two linked disacharide tetrapeptide murein units (uncrosslinked, middle of chain) | periplasm | 3.4.16.4 | dacA [b0632] or dacC [b0839] or dacD [b2010] or dacB [b3182] | -
Murein polymerizing transglycosylase 2 (three linked units) | Undecaprenyl-diphospho-N-acetylmuramoyl-(N-acetylglucosamine)-L-ala-D-glu-meso-2,6-diaminopimeloyl-D-ala-D-ala [cytosol] + Two linked disacharide pentapeptide murein units (uncrosslinked, middle of chain) [periplasm] => H+ [cytosol] + Undecaprenyl diphosphate [cytosol] + Three linked disacharide pentapeptide murein units (uncrosslinked, middle of chain) [periplasm] | several | - | (mrcB [b0149] and murJ [b1069]) or (murJ [b1069] and pbpC [b2519]) or (murJ [b1069] and mrcA [b3396]) | -
Murein crosslinking transpeptidase 1A:(A2pm->D-ala) (periplasm) | Three linked disacharide pentapeptide murein units (uncrosslinked, middle of chain) => 2 D-Alanine + Three disacharide linked murein units (pentapeptide crosslinked tetrapeptide (A2pm->D-ala) tetrapeptide corsslinked tetrapeptide (A2pm->D-ala)) (middle of chain) | periplasm | - | ftsI [b0084] or mrcB [b0149] or mrdA [b0635] or mrcA [b3396] | -
Murein D,D-carboxypeptidase (murein5px4px4p) (periplasm) | H2O + Three disacharide linked murein units (pentapeptide crosslinked tetrapeptide (A2pm->D-ala) tetrapeptide corsslinked tetrapeptide (A2pm->D-ala)) (middle of chain) => D-Alanine + Three disacharide linked murein units (tetrapeptide crosslinked tetrapeptide (A2pm->D-ala) & tetrapeptide corsslinked tetrapeptide (A2pm->D-ala)) (middle of chain) | periplasm | 3.4.16.4 | dacA [b0632] or dacC [b0839] or dacD [b2010] or dacB [b3182] | -

Genes: ftsI, mrcB, mrdA, mrcA, dacA, dacC, dacD, dacB, murJ, pbpC